One subsystem of AGORA2 Robinsoniella nov ERR2221391, a genome-scale metabolic model of Robinsoniella nov ERR2221391, version 2.01: 10 reactions and 10 genes.

- ATP + 5-Phospho-alpha-D-ribose 1-diphosphate -> Diphosphate + 1-(5-Phosphoribosyl)-ATP in the cytosol. ATP phosphoribosyltransferase (EC 2.4.2.17), encoded by ERR2221391.contigs.RAST.CDS.1030 or (unknown gene and ERR2221391.contigs.RAST.CDS.1029).
- H2O + 1-(5-Phosphoribosyl)-ATP -> H+ + Diphosphate + 1-(5-Phosphoribosyl)-AMP in the cytosol. phosphoribosyl-ATP pyrophosphatase (EC 3.6.1.31), encoded by ERR2221391.contigs.RAST.CDS.1035 and ERR2221391.contigs.RAST.CDS.1035.
- H2O + 1-(5-Phosphoribosyl)-AMP -> 1-(5-Phosphoribosyl)-5-[(5-phosphoribosylamino)methylideneamino]imidazole-4-carboxamide in the cytosol. phosphoribosyl-AMP cyclohydrolase (EC 3.5.4.19), encoded by ERR2221391.contigs.RAST.CDS.1035 and ERR2221391.contigs.RAST.CDS.1035.
- 1-(5-Phosphoribosyl)-5-[(5-phosphoribosylamino)methylideneamino]imidazole-4-carboxamide <-> 5-[(5-phospho-1-deoxyribulos-1-ylamino)methylideneamino]-1-(5-phosphoribosyl)imidazole-4-carboxamide in the cytosol. 1-(5-phosphoribosyl)-5-[(5-phosphoribosylamino)methylideneamino)imidazole-4-carboxamide isomerase (EC 5.3.1.16), encoded by ERR2221391.contigs.RAST.CDS.1034 or ERR2221391.contigs.RAST.CDS.1035.
- L-glutamine + 5-[(5-phospho-1-deoxyribulos-1-ylamino)methylideneamino]-1-(5-phosphoribosyl)imidazole-4-carboxamide -> 5-Amino-1-(5-Phospho-D-ribosyl)imidazole-4-carboxamide + D-erythro-1-(Imidazol-4-yl)glycerol 3-phosphate + L-glutamate + H+ in the cytosol. Imidazole-glycerol-3-phosphate synthase (EC 2.4.2.-), encoded by ERR2221391.contigs.RAST.CDS.881 and ERR2221391.contigs.RAST.CDS.880.
- D-erythro-1-(Imidazol-4-yl)glycerol 3-phosphate -> H2O + 3-(Imidazol-4-yl)-2-oxopropyl phosphate in the cytosol. imidazoleglycerol-phosphate dehydratase (EC 4.2.1.19), encoded by ERR2221391.contigs.RAST.CDS.1032.
- 2-Oxoglutarate + L-Histidinol phosphate <-> L-glutamate + 3-(Imidazol-4-yl)-2-oxopropyl phosphate in the cytosol. Histidinol-phosphate aminotransferase (EC 2.6.1.9), encoded by unknown gene and ERR2221391.contigs.RAST.CDS.2768.
- H2O + L-Histidinol phosphate -> L-Histidinol + phosphate in the cytosol. histidinol-phosphatase (EC 3.1.3.15), encoded by ERR2221391.contigs.RAST.CDS.2711.
- L-Histidinol + NAD+ <-> H+ + L-Histidinal + NADH in the cytosol. L-histidinol:NAD+ oxidoreductase, encoded by ERR2221391.contigs.RAST.CDS.1031.
- H2O + L-Histidinal + NAD+ -> 2 H+ + L-histidine + NADH in the cytosol. L-histidinal:NAD+ oxidoreductase, encoded by ERR2221391.contigs.RAST.CDS.1031.

Subsystem: Histidine metabolism